1262884.0 (lanl/friendlyNets): Pantothenate and CoA biosynthesis
Organism: Eubacterium sp. CAG:202
15 reactions and 7 genes.
The model file names no subsystems; reactions are grouped by the subsystem or pathway that their identifiers have in BiGG, VMH, KEGG or MetaCyc, so a group may be only a fragment of its pathway.

1. ATP:pantothenate 4'-phosphotransferase (rxn12510_c0), EC 2.7.1.33
   PAN + ATP → ADP + H+ + 4-phosphopantothenate  (cytosol)
   Genes: CDC01656.1

2. (R)-4'-Phosphopantothenate:L-cysteine ligase (rxn09177_c0), EC 6.3.2.5
   CTP + L-Cysteine + 4-phosphopantothenate → (R)-4'-Phosphopantothenoyl-L-cysteine + PPi + CMP + 2 H+  (cytosol)
   Genes: CDC02652.1

3. N-[(R)-4'-Phosphopantothenoyl]-L-cysteine carboxy-lyase (rxn02341_c0), EC 4.1.1.36
   H+ + (R)-4'-Phosphopantothenoyl-L-cysteine → CO2 + Phosphopantetheine  (cytosol)
   Genes: CDC02652.1

4. ATP:pantetheine-4'-phosphate adenylyltransferase (rxn02175_c0), EC 2.7.7.3
   Phosphopantetheine + ATP → PPi + Dephospho-CoA  (cytosol)
   Genes: CDC03058.1

5. ATP:dephospho-CoA 3'-phosphotransferase (rxn00100_c0), EC 2.7.1.24
   Dephospho-CoA + ATP → ADP + CoA + H+  (cytosol)
   Genes: CDC03217.1

6. (R)-4'-Phosphopantothenate:L-cysteine ligase (rxn12512_c0), EC 6.3.2.5, 6.3.2.51
   ATP + L-Cysteine + 4-phosphopantothenate → PPi + AMP + 2 H+ + (R)-4'-Phosphopantothenoyl-L-cysteine  (cytosol)
   Genes: CDC02652.1

7. ATP:pantothenate 4'-phosphotransferase (rxn03047_c0), EC 2.7.1.33
   N-Pantothenoylcysteine + ATP → ADP + H+ + (R)-4'-Phosphopantothenoyl-L-cysteine  (cytosol)
   Genes: CDC01656.1

8. ATP:pantothenate 4'-phosphotransferase (rxn02128_c0), EC 2.7.1.33, 2.7.1.34
   Pantetheine + ATP → ADP + H+ + Phosphopantetheine  (cytosol)
   Genes: CDC01656.1

9. 2,3-Dihydroxy-3-methylbutanoate:NADP+ oxidoreductase (isomerizing) (rxn02186_c0), EC 1.1.1.86
   ALCTT + NADPH + H+ ⇌ NADP + 2,3-Dihydroxy-isovalerate  (cytosol)
   Genes: CDC02719.1

10. 2,3-Dihydroxy-3-methylbutanoate hydro-lyase (rxn00898_c0), EC 4.2.1.9
   2,3-Dihydroxy-isovalerate → 3-Methyl-2-oxobutanoate + H2O  (cytosol)
   Genes: CDC03204.1

11. 5,10-Methylenetetrahydrofolate:3-methyl-2-oxobutanoate hydroxymethyltransferase (rxn00912_c0), EC 2.1.2.11
   H2O + 3-Methyl-2-oxobutanoate + 5-10-Methylenetetrahydrofolate ⇌ 2-Dehydropantoate + Tetrahydrofolate  (cytosol)
   Genes: CDC02655.1

12. (R)-Pantoate:NADP+ 2-oxidoreductase (rxn01790_c0), EC 1.1.1.169
   NADPH + H+ + 2-Dehydropantoate → NADP + Pantoate  (cytosol)

13. ATP:(R)-pantoate 4-phosphotransferase (rxn16217_c0), EC 2.7.1.169
   ATP + Pantoate → ADP + H+ + (2R)-2-hydroxy-3,3-dimethyl-4-(phosphonatooxy)butanoate  (cytosol)

14. (R)-4-phosphopantoate:beta-alanine ligase (AMP-forming) (rxn16218_c0), EC 6.3.2.36
   (2R)-2-hydroxy-3,3-dimethyl-4-(phosphonatooxy)butanoate + ATP + beta-Alanine → PPi + AMP + 2 H+ + 4-phosphopantothenate  (cytosol)

15. CoA:apo-[acyl-carrier-protein] pantetheinephosphotransferase (rxn06023_c0), EC 2.7.8.-, 2.7.8.7
   CoA + apo-ACP → Adenosine 3-5-bisphosphate + ACP  (cytosol)

Genes: CDC02652.1, CDC03204.1, CDC03217.1, CDC03058.1, CDC01656.1, CDC02655.1, CDC02719.1